One subsystem of biomass (sysbiolux/ISB705MetabolicNetworkModeling), a genome-scale metabolic model of Homo sapiens: 15 reactions and 24 genes.

1. N-Acylsphingosine Galactosyltransferase, EC 2.4.1.47
   N-Acylsphingosine + Uridine diphosphategalactose → Hydrogen Ion + Uridine 5'-diphosphate + Galactosylceramide (d18:1/16:0)  (endoplasmic reticulum)
   Genes: UGT8 or B4GALT6

2. Galactosylceramidase, EC 3.2.1.46
   Water + Galactosylceramide (d18:1/16:0) → N-Acylsphingosine + D-Glucose  (lysosome)
   Genes: GALC

3. (N-Acetylneuraminyl)-Galactosylglucosylceramide N-Acetylgalactosaminyltransferase, EC 2.4.1.92
   Galactosyl Glucosyl Ceramide + Uridine diphosphate-N-acetylgalactosamine → Hydrogen Ion + Uridine 5'-diphosphate + Ganglioside GA2 (d18:1/12:0)  (cytosol)
   Genes: B4GALNT1

4. Beta-N-Acetylhexosaminidase, EC 3.2.1.52
   Water + Ganglioside GA2 (d18:1/12:0) → N-Acetylgalactosamine + Galactosyl Glucosyl Ceramide  (cytosol)
   Genes: HEXB or HEXD or HEXA

5. "Lactosylceramide Alpha-2, 3-Sialyltransferase", EC 2.4.99.9
   Cytidine monophosphate N-acetylneuraminic acid + Galactosyl Glucosyl Ceramide → Hydrogen Ion + Cytidine monophosphate + Ganglioside GM3 (d18:1/12:0)  (cytosol)
   Genes: ST3GAL5

6. (N-Acetylneuraminyl)-Galactosylglucosylceramide N-Acetylgalactosaminyltransferase, EC 2.4.1.92
   Uridine diphosphate-N-acetylgalactosamine + Ganglioside GM3 (d18:1/12:0) → Hydrogen Ion + Uridine 5'-diphosphate + Ganglioside GM2 (d18:1/12:0)  (cytosol)
   Genes: B4GALNT1

7. "Alpha-N-Acetylneuraminate Alpha-2, 8-Sialyltransferase", EC 2.4.99.8
   Cytidine monophosphate N-acetylneuraminic acid + Ganglioside GM2 (d18:1/12:0) → Hydrogen Ion + Cytidine monophosphate + GalNac-Beta1->4(Neuac-Alpha2->8Neuac2->3)Gal-Beta1->4Glc-Beta1->1'Cer  (cytosol)
   Genes: ST8SIA1

8. Ganglioside Galactosyltransferase, EC 2.4.1.62
   Uridine diphosphategalactose + GalNac-Beta1->4(Neuac-Alpha2->8Neuac2->3)Gal-Beta1->4Glc-Beta1->1'Cer → Hydrogen Ion + Uridine 5'-diphosphate + Gd1B  (cytosol)
   Genes: B3GALT4 or B3GALT4

9. "Beta-Galactoside Alpha-2, 3-Sialyltransferase", EC 2.4.99.4
   Cytidine monophosphate N-acetylneuraminic acid + Gd1B → Hydrogen Ion + Cytidine monophosphate + Gt1B  (cytosol)
   Genes: ST3GAL1 or ST3GAL4 or ST3GAL2

10. HMR 0848, EC 2.4.99.-
   Cytidine monophosphate N-acetylneuraminic acid + Gt1B → Hydrogen Ion + Cytidine monophosphate + Gq1Balpha  (cytosol)
   Genes: ST6GALNAC6

11. 3-Galactosyl-N-Acetylglucosaminide 4-Alpha-L-Fucosyltransferase, EC 2.4.1.65
   Hydrogen Ion + (Gal)3 (Glc)1 (GlcNac)1 (LFuc)2 (Cer)1 + Guanosine diphosphate ⇌ GDP-L-fucose + Gal-Alpha1->3(Fuc-Alpha1->2)Gal-Beta1->3GlcNac-Beta1->3LacCer  (cytosol)
   Genes: FUT5 or FUT6 or FUT3

12. Galactoside 2-Alpha-L-Fucosyltransferase, EC 2.4.1.69
   GDP-L-fucose + D-Glucosylceramide → Hydrogen Ion + Guanosine diphosphate + Fuc-alpha1->2Gal-beta1->3GlcNAc-beta1->3Gal-beta1->4Glc-beta1-1'Cer  (cytosol)
   Genes: FUT1 or FUT2

13. Fucosylgalactoside 3-Alpha-Galactosyltransferase, EC 2.4.1.37
   Uridine diphosphategalactose + Fuc-alpha1->2Gal-beta1->3GlcNAc-beta1->3Gal-beta1->4Glc-beta1-1'Cer → Hydrogen Ion + Uridine 5'-diphosphate + Gal-Alpha1->3(Fuc-Alpha1->2)Gal-Beta1->3GlcNac-Beta1->3LacCer  (cytosol)
   Genes: ABO or ABO

14. "Lactosylceramide 1, 3-N-Acetyl-Beta-D-Glucosaminyltransferase", EC 2.4.1.206
   Galactosyl Glucosyl Ceramide + Uridine diphosphate-N-acetylglucosamine → Hydrogen Ion + Uridine 5'-diphosphate + Lactotriaosylceramide  (cytosol)
   Genes: B3GNT5

15. Glucosaminylgalactosylglucosylceramide Beta-Galactosyltransferase, EC 2.4.1.86
   Uridine diphosphategalactose + Lactotriaosylceramide → Hydrogen Ion + Uridine 5'-diphosphate + D-Glucosylceramide  (cytosol)
   Genes: B3GALT2 or B3GALT1 or B3GALT5

Subsystem: Glycosphingolipid metabolism